KBase model GCF_000008505.1: Glycerolipid metabolism
Organism: [Bacillus thuringiensis] serovar konkukian str. 97-27
4 reactions and 8 genes.
The model file names no subsystems; reactions are grouped by the subsystem or pathway that their identifiers have in BiGG, VMH, KEGG or MetaCyc, so a group may be only a fragment of its pathway.

- ATP + Glycerol ⇌ ADP + H+ + Glycerol-3-phosphate in the cytosol. ATP:glycerol 3-phosphotransferase (EC 2.7.1.30), encoded by BT9727_0947.
- NAD + Glycerol ⇌ NADH + H+ + D-Glyceraldehyde in the cytosol. Glycerol:NAD+ oxidoreductase (EC 1.1.1.-, 1.1.1.1, 1.1.1.21), encoded by BT9727_2429 and BT9727_4104 and BT9727_2881 and BT9727_2050.
- H2O + NAD + D-Glyceraldehyde → NADH + 2 H+ + Glycerate in the cytosol. D-Glyceraldehyde:NAD+ oxidoreductase (EC 1.2.1.3), encoded by BT9727_1176 and BT9727_3313.
- ATP + Glycerone ⇌ ADP + H+ + Glycerone-phosphate in the cytosol. ATP:glycerone phosphotransferase (EC 2.7.1.29), encoded by BT9727_0889.